Fatty acid biosynthesis in Corynebacterium kroppenstedtii
Subsystem of 161879.0 (lanl/friendlyNets), a genome-scale metabolic model of Corynebacterium kroppenstedtii. It holds 4 reactions and 5 genes.
The model file names no subsystems; reactions are grouped by the subsystem or pathway that their identifiers have in BiGG, VMH, KEGG or MetaCyc, so a group may be only a fragment of its pathway.

1. Palmitate:CoA ligase (AMP-forming), EC 6.2.1.3
   ATP + CoA + Palmitate → Palmitoyl-CoA + PPi + AMP + H+  (cytosol)
   Genes: QRQ65764.1 or QRQ65671.1 or QRQ64354.1

2. acetyl-CoA:[acyl-carrier-protein] S-acetyltransferase, EC 2.3.1.179, 2.3.1.180, 2.3.1.38
   Acetyl-CoA + ACP ⇌ Acetyl-ACP + CoA  (cytosol)
   Genes: QRQ64884.1

3. Acetyl-CoA:carbon-dioxide ligase (ADP-forming), EC 6.4.1.2
   ATP + Acetyl-CoA + H2CO3 → ADP + Phosphate + H+ + Malonyl-CoA  (cytosol)
   Genes: QRQ65873.1 or QRQ65873.1

4. Malonyl-CoA:[acyl-carrier-protein] S-malonyltransferase, EC 2.3.1.39, 2.3.1.85, 2.3.1.86
   H+ + Malonyl-CoA + ACP ⇌ Malonyl-acyl-carrierprotein- + CoA  (cytosol)
   Genes: QRQ64884.1

Genes: QRQ64884.1, QRQ65764.1, QRQ65671.1, QRQ64354.1, QRQ65873.1